# Degradation of aromatic compounds - Brucella inopinata
KEGG pathway bio01220
Organism: Brucella inopinata (Prokaryotes > Bacteria > Alphaproteobacteria > Brucella)
Projected from a reference pathway through KEGG orthologs, so not all of it need apply to this organism.
Class: Pathway map

Microorganisms are known to be capable of degrading diverse chemical substances including man-made chemicals in the environment that are mostly aromatic compounds. This diagram illustrates combination patterns of reaction modules for biodegradation of aromatic compounds, consisting of three main types of ring dihydroxylation modules, followed by meta- or ortho-cleavage modules, together with an optional preprocessing module for converting methyl group to carboxyl group on the aromatic ring.

## Reactions
* Catechol => 2-Hydroxymuconate semialdehyde. Catechol + Oxygen <=> 2-Hydroxymuconate semialdehyde (R00816, EC 1.13.11.2). Catalysed by catechol 2,3-dioxygenase: BR141012304_11810.
* 4-Methylcatechol => 2-Hydroxy-5-methyl-cis,cis-muconic semialdehyde. 4-Methylcatechol + Oxygen <=> 2-Hydroxy-5-methyl-cis,cis-muconic semialdehyde (R05295, EC 1.13.11.2). Catalysed by catechol 2,3-dioxygenase: BR141012304_11810.
* trans-Cinnamate => cis-3-(3-Carboxyethenyl)-3,5-cyclohexadiene-1,2-diol. trans-Cinnamate + Oxygen + NADH + H+ <=> cis-3-(3-Carboxyethenyl)-3,5-cyclohexadiene-1,2-diol + NAD+ (R06783, EC 1.14.12.19). Catalysed by 3-phenylpropionate/trans-cinnamate dioxygenase ferredoxin reductase component: BR141012304_20541.
* 2-Hydroxy-5-carboxymethylmuconate semialdehyde => 5-Carboxymethyl-2-hydroxymuconate. 2-Hydroxy-5-carboxymethylmuconate semialdehyde + NAD+ + H2O <=> 5-Carboxymethyl-2-hydroxymuconate + NADH + H+ (R04418, EC 1.2.1.60). Catalysed by 5-carboxymethyl-2-hydroxymuconic-semialdehyde dehydrogenase: BR141012304_20937.
* 5-Carboxymethyl-2-hydroxymuconate <=> 5-Carboxy-2-oxohept-3-enedioate (R04379, EC 5.3.3.10). Catalysed by 5-carboxymethyl-2-hydroxymuconate isomerase: hpcD (BR141012304_20938).
* 2-Oxo-2,3-dihydrofuran-5-acetate => 3-Oxoadipate. 2-Oxo-2,3-dihydrofuran-5-acetate + H2O <=> 3-Oxoadipate (R02991, EC 3.1.1.24). Catalysed by 3-oxoadipate enol-lactonase: BR141012304_20376.
* 3,4-Dihydroxybenzoate => 3-Carboxy-cis,cis-muconate. 3,4-Dihydroxybenzoate + Oxygen <=> 3-Carboxy-cis,cis-muconate (R01631, EC 1.13.11.3). Catalysed by protocatechuate 3,4-dioxygenase, alpha subunit: BR141012304_20373; protocatechuate 3,4-dioxygenase, beta subunit: BR141012304_20374.
* 3-Carboxy-cis,cis-muconate => 2-Carboxy-2,5-dihydro-5-oxofuran-2-acetate. 2-Carboxy-2,5-dihydro-5-oxofuran-2-acetate <=> 3-Carboxy-cis,cis-muconate (R03307, EC 5.5.1.2). Catalysed by 3-carboxy-cis,cis-muconate cycloisomerase: BR141012304_20372.
* 2-Carboxy-2,5-dihydro-5-oxofuran-2-acetate => 2-Oxo-2,3-dihydrofuran-5-acetate. 2-Carboxy-2,5-dihydro-5-oxofuran-2-acetate <=> 2-Oxo-2,3-dihydrofuran-5-acetate + CO2 (R03470, EC 4.1.1.44). Catalysed by 4-carboxymuconolactone decarboxylase: pcaC (BR141012304_20375).
* 4-Hydroxybenzoate => 3,4-Dihydroxybenzoate. 4-Hydroxybenzoate + Oxygen + NADPH + H+ <=> 3,4-Dihydroxybenzoate + NADP+ + H2O (R01298, EC 1.14.13.2). Catalysed by p-hydroxybenzoate 3-monooxygenase: pobA (BR141012304_20378).
* 2,3-Dihydroxytoluene => 2-Hydroxy-6-keto-2,4-heptadienoate. 2,3-Dihydroxytoluene + Oxygen <=> 2-Hydroxy-6-keto-2,4-heptadienoate (R04089, EC 1.13.11.2). Catalysed by catechol 2,3-dioxygenase: BR141012304_11810.
* Phenol => 4-Hydroxybenzoate. 4-Hydroxybenzoate <=> Phenol + CO2 (R01238, EC 4.1.1.61). Catalysed by flavin prenyltransferase: BR141012304_20674.
* 3-Vinylcatechol => 2-Hydroxy-6-oxoocta-2,4,7-trienoate. 3-Vinylcatechol + Oxygen <=> 2-Hydroxy-6-oxoocta-2,4,7-trienoate (R05404, EC 1.13.11.2). Catalysed by catechol 2,3-dioxygenase: BR141012304_11810.
* Phenylpropanoate => cis-3-(Carboxy-ethyl)-3,5-cyclo-hexadiene-1,2-diol. Phenylpropanoate + Oxygen + NADH + H+ <=> cis-3-(Carboxy-ethyl)-3,5-cyclo-hexadiene-1,2-diol + NAD+ (R06782, EC 1.14.12.19). Catalysed by 3-phenylpropionate/trans-cinnamate dioxygenase ferredoxin reductase component: BR141012304_20541.
* 1-Hydroxymethylnaphthalene => 1-Naphthaldehyde. 1-Hydroxymethylnaphthalene + NAD+ <=> 1-Naphthaldehyde + NADH + H+ (R06917, EC 1.1.1.1). Catalysed by S-(hydroxymethyl)glutathione dehydrogenase / alcohol dehydrogenase: BR141012304_10432; alcohol dehydrogenase, propanol-preferring: BR141012304_10340, BR141012304_11666.
* (2-Naphthyl)methanol => 2-Naphthaldehyde. (2-Naphthyl)methanol + NAD+ <=> 2-Naphthaldehyde + NADH + H+ (R06927, EC 1.1.1.1). Catalysed by S-(hydroxymethyl)glutathione dehydrogenase / alcohol dehydrogenase: BR141012304_10432; alcohol dehydrogenase, propanol-preferring: BR141012304_10340, BR141012304_11666.
